Biosynthesis of cofactors - Rossellomorea marisflavi
KEGG pathway rmf01240
Organism: Rossellomorea marisflavi (Prokaryotes > Bacteria > Bacilli > Rossellomorea)
Derived from the reference map by orthology, which does not show that the pathway is active here.
Class: Pathway map

Riboflavin biosynthesis, plants and bacteria, GTP => riboflavin/FMN/FAD (module M00125, complete in this genome)
(1) GTP => 2,5-Diamino-6-(5-phospho-D-ribosylamino)pyrimidin-4(3H)-one. GTP + 4 H2O <=> Formate + 2,5-Diamino-6-(5-phospho-D-ribosylamino)pyrimidin-4(3H)-one + 2 Orthophosphate (R00425, EC 3.5.4.25). Catalysed by 3,4-dihydroxy 2-butanone 4-phosphate synthase / GTP cyclohydrolase II: D5E69_12750.
(2) 2,5-Diamino-6-(5-phospho-D-ribosylamino)pyrimidin-4(3H)-one => 5-Amino-6-(5'-phosphoribosylamino)uracil. 2,5-Diamino-6-(5-phospho-D-ribosylamino)pyrimidin-4(3H)-one + H2O <=> 5-Amino-6-(5'-phosphoribosylamino)uracil + Ammonia (R03459, EC 3.5.4.26). Catalysed by diaminohydroxyphosphoribosylaminopyrimidine deaminase / 5-amino-6-(5-phosphoribosylamino)uracil reductase: ribD (D5E69_12760).
(3) 5-Amino-6-(5'-phosphoribosylamino)uracil => 5-Amino-6-(5'-phospho-D-ribitylamino)uracil. 5-Amino-6-(5'-phospho-D-ribitylamino)uracil + NADP+ <=> 5-Amino-6-(5'-phosphoribosylamino)uracil + NADPH + H+ (R03458, EC 1.1.1.193). Catalysed by diaminohydroxyphosphoribosylaminopyrimidine deaminase / 5-amino-6-(5-phosphoribosylamino)uracil reductase: ribD.
(4) 5-Amino-6-(5'-phospho-D-ribitylamino)uracil => 5-Amino-6-(1-D-ribitylamino)uracil. 5-Amino-6-(5'-phospho-D-ribitylamino)uracil + H2O <=> 5-Amino-6-(1-D-ribitylamino)uracil + Orthophosphate (R07280, EC 3.1.3.104). Catalysed by 5-amino-6-(5-phospho-D-ribitylamino)uracil phosphatase: D5E69_07340, D5E69_08525.
(5) New starting compound: D-Ribulose 5-phosphate => L-3,4-Dihydroxybutan-2-one 4-phosphate. D-Ribulose 5-phosphate <=> L-3,4-Dihydroxybutan-2-one 4-phosphate + Formate (R07281, EC 4.1.99.12). Catalysed by 3,4-dihydroxy 2-butanone 4-phosphate synthase / GTP cyclohydrolase II: D5E69_12750.
(6) 5-Amino-6-(1-D-ribitylamino)uracil + L-3,4-Dihydroxybutan-2-one 4-phosphate => 6,7-Dimethyl-8-(D-ribityl)lumazine. 5-Amino-6-(1-D-ribitylamino)uracil + L-3,4-Dihydroxybutan-2-one 4-phosphate <=> 6,7-Dimethyl-8-(D-ribityl)lumazine + 2 H2O + Orthophosphate (R04457, EC 2.5.1.78). Catalysed by 6,7-dimethyl-8-ribityllumazine synthase: D5E69_12745.
(7) 6,7-Dimethyl-8-(D-ribityl)lumazine => Riboflavin. 2 6,7-Dimethyl-8-(D-ribityl)lumazine <=> Riboflavin + 5-Amino-6-(1-D-ribitylamino)uracil (R00066, EC 2.5.1.9). Catalysed by riboflavin synthase: ribE (D5E69_12755).
(8) Riboflavin => FMN. ATP + Riboflavin <=> ADP + FMN (R00549, EC 2.7.1.26). Catalysed by riboflavin kinase / FMN adenylyltransferase: ribF (D5E69_10360).
(9) FMN => FAD. ATP + FMN <=> Diphosphate + FAD (R00161, EC 2.7.7.2). Catalysed by riboflavin kinase / FMN adenylyltransferase: ribF.

Menaquinone biosynthesis, chorismate (+ polyprenyl-PP) => menaquinol (module M00116, complete in this genome)
(1) Chorismate <=> Isochorismate (R01717, EC 5.4.4.2). Catalysed by menaquinone-specific isochorismate synthase: D5E69_17030.
(2) Isochorismate => 2-Succinyl-5-enolpyruvyl-6-hydroxy-3-cyclohexene-1-carboxylate. Isochorismate + 2-Oxoglutarate <=> 2-Succinyl-5-enolpyruvyl-6-hydroxy-3-cyclohexene-1-carboxylate + CO2 (R08165, EC 2.2.1.9). Catalysed by 2-succinyl-5-enolpyruvyl-6-hydroxy-3-cyclohexene-1-carboxylate synthase: menD (D5E69_17025).
(3) 2-Succinyl-5-enolpyruvyl-6-hydroxy-3-cyclohexene-1-carboxylate => (1R,6R)-6-Hydroxy-2-succinylcyclohexa-2,4-diene-1-carboxylate. 2-Succinyl-5-enolpyruvyl-6-hydroxy-3-cyclohexene-1-carboxylate <=> (1R,6R)-6-Hydroxy-2-succinylcyclohexa-2,4-diene-1-carboxylate + Pyruvate (R08166, EC 4.2.99.20). Catalysed by 2-succinyl-6-hydroxy-2,4-cyclohexadiene-1-carboxylate synthase: menH (D5E69_17020).
(4) (1R,6R)-6-Hydroxy-2-succinylcyclohexa-2,4-diene-1-carboxylate => 2-Succinylbenzoate. 2-Succinylbenzoate + H2O <=> (1R,6R)-6-Hydroxy-2-succinylcyclohexa-2,4-diene-1-carboxylate (R04031, EC 4.2.1.113). Catalysed by o-succinylbenzoate synthase: menC (D5E69_17005).
(5) 2-Succinylbenzoate => 2-Succinylbenzoyl-CoA. ATP + 2-Succinylbenzoate + CoA <=> AMP + Diphosphate + 2-Succinylbenzoyl-CoA (R04030, EC 6.2.1.26). Catalysed by o-succinylbenzoate---CoA ligase: menE (D5E69_17010).
(6) 2-Succinylbenzoyl-CoA => 1,4-Dihydroxy-2-naphthoyl-CoA. 2-Succinylbenzoyl-CoA <=> 1,4-Dihydroxy-2-naphthoyl-CoA + H2O (R07263, EC 4.1.3.36). Catalysed by naphthoate synthase: menB (D5E69_17015).
(7) 1,4-Dihydroxy-2-naphthoyl-CoA => 1,4-Dihydroxy-2-naphthoate. 1,4-Dihydroxy-2-naphthoyl-CoA + H2O <=> 1,4-Dihydroxy-2-naphthoate + CoA (R07262, EC 3.1.2.28). Catalysed by 1,4-dihydroxy-2-naphthoyl-CoA hydrolase: D5E69_17535.
(8) 1,4-Dihydroxy-2-naphthoate + all-trans-Polyprenyl diphosphate => Demethylmenaquinol. all-trans-Polyprenyl diphosphate + 1,4-Dihydroxy-2-naphthoate <=> Demethylmenaquinol + Diphosphate + CO2 (R10757, EC 2.5.1.74). Catalysed by 1,4-dihydroxy-2-naphthoate polyprenyltransferase: D5E69_03650.
(9) Demethylmenaquinol => Menaquinol. Demethylmenaquinol + S-Adenosyl-L-methionine <=> Menaquinol + S-Adenosyl-L-homocysteine (R09736, EC 2.1.1.163). Catalysed by demethylmenaquinone methyltransferase / 2-methoxy-6-polyprenyl-1,4-benzoquinol methylase: D5E69_13510.

Tetrahydrofolate biosynthesis, GTP => THF (module M00126, complete in this genome)
(1) GTP => Formamidopyrimidine nucleoside triphosphate. GTP + H2O <=> Formamidopyrimidine nucleoside triphosphate (R00428, EC 3.5.4.16). Catalysed by GTP cyclohydrolase IA: folE (D5E69_13525).
(2) Formamidopyrimidine nucleoside triphosphate => 2,5-Diaminopyrimidine nucleoside triphosphate. Formamidopyrimidine nucleoside triphosphate + H2O <=> 2,5-Diaminopyrimidine nucleoside triphosphate + Formate (R05046, EC 3.5.4.16). Catalysed by GTP cyclohydrolase IA: folE.
(3) 2,5-Diaminopyrimidine nucleoside triphosphate <=> 2,5-Diamino-6-(5'-triphosphoryl-3',4'-trihydroxy-2'-oxopentyl)-amino-4-oxopyrimidine (R05048, EC 3.5.4.16). Catalysed by GTP cyclohydrolase IA: folE.
(4) 2,5-Diamino-6-(5'-triphosphoryl-3',4'-trihydroxy-2'-oxopentyl)-amino-4-oxopyrimidine => 7,8-Dihydroneopterin 3'-triphosphate. 7,8-Dihydroneopterin 3'-triphosphate + H2O <=> 2,5-Diamino-6-(5'-triphosphoryl-3',4'-trihydroxy-2'-oxopentyl)-amino-4-oxopyrimidine (R04639, EC 3.5.4.16). Catalysed by GTP cyclohydrolase IA: folE.
(5) 7,8-Dihydroneopterin 3'-triphosphate => Dihydroneopterin phosphate. 7,8-Dihydroneopterin 3'-triphosphate + H2O <=> Dihydroneopterin phosphate + Diphosphate (R04638, EC 3.6.1.67). Catalysed by dihydroneopterin triphosphate diphosphatase: D5E69_03800.
(6) Dihydroneopterin phosphate => 7,8-Dihydroneopterin. Reaction R04621. No gene is listed for this step.
* Alternative to steps 5-6: 7,8-Dihydroneopterin 3'-triphosphate => 7,8-Dihydroneopterin. 7,8-Dihydroneopterin 3'-triphosphate + 3 H2O <=> 7,8-Dihydroneopterin + 3 Orthophosphate (R04620, EC 3.1.3.1). Catalysed by alkaline phosphatase: D5E69_20675, D5E69_22205.
(7) 7,8-Dihydroneopterin => 6-(Hydroxymethyl)-7,8-dihydropterin. 7,8-Dihydroneopterin <=> Glycolaldehyde + 6-(Hydroxymethyl)-7,8-dihydropterin (R03504, EC 4.1.2.25). Catalysed by 7,8-dihydroneopterin aldolase/epimerase/oxygenase: folB (D5E69_00480).
(8) 6-(Hydroxymethyl)-7,8-dihydropterin => 6-Hydroxymethyl-7,8-dihydropterin diphosphate. ATP + 6-(Hydroxymethyl)-7,8-dihydropterin <=> AMP + 6-Hydroxymethyl-7,8-dihydropterin diphosphate (R03503, EC 2.7.6.3). Catalysed by 2-amino-4-hydroxy-6-hydroxymethyldihydropteridine diphosphokinase: folK (D5E69_00485).
(9) From the product of step 7: 6-(Hydroxymethyl)-7,8-dihydropterin => Dihydropteroate. 6-(Hydroxymethyl)-7,8-dihydropterin + 4-Aminobenzoate <=> Dihydropteroate + H2O (R03066, EC 2.5.1.15). Catalysed by dihydropteroate synthase: folP (D5E69_00475).
(10) From the product of step 8: 6-Hydroxymethyl-7,8-dihydropterin diphosphate => Dihydropteroate. 6-Hydroxymethyl-7,8-dihydropterin diphosphate + 4-Aminobenzoate <=> Diphosphate + Dihydropteroate (R03067, EC 2.5.1.15). Catalysed by dihydropteroate synthase: folP.
(11) Dihydropteroate => Dihydrofolate. ATP + Dihydropteroate + L-Glutamate <=> ADP + Orthophosphate + Dihydrofolate (R02237, EC 6.3.2.12, 6.3.2.17). Catalysed by dihydrofolate synthase / folylpolyglutamate synthase: D5E69_15835.
(12) Dihydrofolate <=> Tetrahydrofolate. Tetrahydrofolate + NAD+ <=> Dihydrofolate + NADH + H+ (R00936, EC 1.5.1.3). Catalysed by dihydrofolate reductase: D5E69_13055. Alternatively: Tetrahydrofolate + NADP+ <=> Dihydrofolate + NADPH + H+ (R00939, EC 1.5.1.3). Catalysed by dihydrofolate reductase: D5E69_13055.

Pyrimidine ribonucleotide biosynthesis, UMP => UDP/UTP,CDP/CTP (module M00052, complete in this genome)
(1) UMP <=> UDP. ATP + UMP <=> ADP + UDP (R00158, EC 2.7.4.22). Catalysed by uridylate kinase: D5E69_10280.
(2) UDP <=> UTP. ATP + UDP <=> ADP + UTP (R00156, EC 2.7.4.6). Catalysed by nucleoside-diphosphate kinase: D5E69_13500.
(3) UTP => CTP. ATP + UTP + Ammonia <=> ADP + Orthophosphate + CTP (R00571, EC 6.3.4.2). Catalysed by CTP synthase: D5E69_21120. Alternatively: ATP + UTP + L-Glutamine + H2O <=> ADP + Orthophosphate + CTP + L-Glutamate (R00573, EC 6.3.4.2). Catalysed by CTP synthase: D5E69_21120.
(4) CTP <=> CDP. ATP + CDP <=> ADP + CTP (R00570, EC 2.7.4.6). Catalysed by nucleoside-diphosphate kinase: D5E69_13500.

NAD biosynthesis, aspartate => quinolinate => NAD (module M00115, complete in this genome)
(1) L-Aspartate => Iminoaspartate. L-Aspartate + Oxygen <=> Iminoaspartate + Hydrogen peroxide (R00481, EC 1.4.3.16). Catalysed by L-aspartate oxidase: nadB (D5E69_15670).
(2) Iminoaspartate => Quinolinate. Quinolinate + 2 H2O + Orthophosphate <=> Iminoaspartate + Glycerone phosphate (R04292, EC 2.5.1.72). Catalysed by quinolinate synthase: nadA (D5E69_15660).
(3) Quinolinate => Nicotinate D-ribonucleotide. Nicotinate D-ribonucleotide + Diphosphate + CO2 <=> Quinolinate + 5-Phospho-alpha-D-ribose 1-diphosphate (R03348, EC 2.4.2.19). Catalysed by nicotinate-nucleotide pyrophosphorylase (carboxylating): nadC (D5E69_15665).
(4) Nicotinate D-ribonucleotide => Deamino-NAD+. ATP + Nicotinate D-ribonucleotide <=> Diphosphate + Deamino-NAD+ (R03005, EC 2.7.7.18). Catalysed by nicotinate-nucleotide adenylyltransferase: D5E69_15265.
(5) Deamino-NAD+ => NAD+. ATP + Deamino-NAD+ + Ammonia <=> AMP + Diphosphate + NAD+ (R00189, EC 6.3.1.5). Catalysed by NAD+ synthase: nadE (D5E69_01945).

Pantothenate biosynthesis, valine/L-aspartate => pantothenate (module M00119, complete in this genome)
(1) L-Valine <=> 3-Methyl-2-oxobutanoic acid. L-Valine + 2-Oxoglutarate <=> 3-Methyl-2-oxobutanoic acid + L-Glutamate (R01214, EC 2.6.1.42). Catalysed by branched-chain amino acid aminotransferase: ilvE (D5E69_02635).
(2) 3-Methyl-2-oxobutanoic acid => 2-Dehydropantoate. 5,10-Methylenetetrahydrofolate + 3-Methyl-2-oxobutanoic acid + H2O <=> Tetrahydrofolate + 2-Dehydropantoate (R01226, EC 2.1.2.11). Catalysed by 3-methyl-2-oxobutanoate hydroxymethyltransferase: panB (D5E69_13365).
(3) 2-Dehydropantoate => (R)-Pantoate. (R)-Pantoate + NADP+ <=> 2-Dehydropantoate + NADPH + H+ (R02472, EC 1.1.1.169). Catalysed by 2-dehydropantoate 2-reductase: D5E69_09630, D5E69_14535.
(4) New starting compound: L-Aspartate => beta-Alanine. L-Aspartate <=> beta-Alanine + CO2 (R00489, EC 4.1.1.11). Catalysed by aspartate 1-decarboxylase: panD (D5E69_13355).
(5) (R)-Pantoate + beta-Alanine => Pantothenate. ATP + (R)-Pantoate + beta-Alanine <=> AMP + Diphosphate + Pantothenate (R02473, EC 6.3.2.1). Catalysed by pantoate--beta-alanine ligase: D5E69_13360.

Coenzyme A biosynthesis, pantothenate => CoA (module M00120, complete in this genome)
(1) Pantothenate => D-4'-Phosphopantothenate. ATP + Pantothenate <=> ADP + D-4'-Phosphopantothenate (R03018, EC 2.7.1.33). Catalysed by type III pantothenate kinase: D5E69_00440; type II pantothenate kinase: D5E69_10845.
(2) D-4'-Phosphopantothenate => (R)-4'-Phosphopantothenoyl-L-cysteine. CTP + D-4'-Phosphopantothenate + L-Cysteine <=> CMP + Diphosphate + (R)-4'-Phosphopantothenoyl-L-cysteine (R04231, EC 6.3.2.5). Catalysed by phosphopantothenoylcysteine decarboxylase / phosphopantothenate---cysteine ligase: coaBC (D5E69_09875).
(3) (R)-4'-Phosphopantothenoyl-L-cysteine => Pantetheine 4'-phosphate. (R)-4'-Phosphopantothenoyl-L-cysteine <=> Pantetheine 4'-phosphate + CO2 (R03269, EC 4.1.1.36). Catalysed by phosphopantothenoylcysteine decarboxylase / phosphopantothenate---cysteine ligase: coaBC.
(4) Pantetheine 4'-phosphate => Dephospho-CoA. ATP + Pantetheine 4'-phosphate <=> Diphosphate + Dephospho-CoA (R03035, EC 2.7.7.3). Catalysed by pantetheine-phosphate adenylyltransferase: coaD (D5E69_09565).
(5) Dephospho-CoA => CoA. ATP + Dephospho-CoA <=> ADP + CoA (R00130, EC 2.7.1.24). Catalysed by dephospho-CoA kinase: D5E69_16220.

Adenine ribonucleotide biosynthesis, IMP => ADP,ATP (module M00049, complete in this genome)
(1) IMP => N6-(1,2-Dicarboxyethyl)-AMP. GTP + IMP + L-Aspartate <=> GDP + Orthophosphate + N6-(1,2-Dicarboxyethyl)-AMP (R01135, EC 6.3.4.4). Catalysed by adenylosuccinate synthase: D5E69_22450.
(2) N6-(1,2-Dicarboxyethyl)-AMP => AMP. N6-(1,2-Dicarboxyethyl)-AMP <=> Fumarate + AMP (R01083, EC 4.3.2.2). Catalysed by adenylosuccinate lyase: purB (D5E69_02030).
(3) AMP => ADP. ATP + AMP <=> 2 ADP (R00127, EC 2.7.4.3). Catalysed by adenylate kinase: D5E69_00840.
(4) ADP => ATP. ATP + NDP <=> ADP + Nucleoside triphosphate (R00331, EC 2.7.4.6). Catalysed by nucleoside-diphosphate kinase: D5E69_13500.

C1-unit interconversion, prokaryotes (module M00140, complete in this genome)
(1) Tetrahydrofolate => 5,10-Methylenetetrahydrofolate. 5,10-Methylenetetrahydrofolate + Glycine + H2O <=> Tetrahydrofolate + L-Serine (R00945, EC 2.1.2.1). Catalysed by glycine hydroxymethyltransferase: D5E69_20870.
(2) 5,10-Methylenetetrahydrofolate <=> 5,10-Methenyltetrahydrofolate. 5,10-Methylenetetrahydrofolate + NADP+ <=> 5,10-Methenyltetrahydrofolate + NADPH (R01220, EC 1.5.1.5). Catalysed by methylenetetrahydrofolate dehydrogenase (NADP+) / methenyltetrahydrofolate cyclohydrolase: D5E69_14435, D5E69_21430.
(3) 5,10-Methenyltetrahydrofolate <=> 10-Formyltetrahydrofolate. 5,10-Methenyltetrahydrofolate + H2O <=> 10-Formyltetrahydrofolate + H+ (R01655, EC 3.5.4.9). Catalysed by methylenetetrahydrofolate dehydrogenase (NADP+) / methenyltetrahydrofolate cyclohydrolase: D5E69_14435, D5E69_21430.
(4) 10-Formyltetrahydrofolate => Tetrahydrofolate. Tetrahydrofolate + Formate + ATP <=> ADP + Orthophosphate + 10-Formyltetrahydrofolate (R00943, EC 6.3.4.3). Catalysed by formate--tetrahydrofolate ligase: D5E69_13110.

Lipoic acid biosynthesis, animals and bacteria, octanoyl-ACP => dihydrolipoyl-H => dihydrolipoyl-E2 (module M00883, complete in this genome)
(1) Octanoyl-[acp] => [Glycine cleavage system H]-N6-octanoyl-L-lysine. Octanoyl-[acp] + Glycine cleavage system H <=> [Glycine cleavage system H]-N6-octanoyl-L-lysine + Acyl-carrier protein (R12428, EC 2.3.1.181). Catalysed by lipoyl(octanoyl) transferase: D5E69_14555.
(2) [Glycine cleavage system H]-N6-octanoyl-L-lysine => Dihydrolipoylprotein. [Glycine cleavage system H]-N6-octanoyl-L-lysine + [Fe-S] cluster scaffold protein carrying a [4Fe-4S]2+ cluster + 2 S-Adenosyl-L-methionine + 2 Reduced [2Fe-2S] ferredoxin + 8 H+ <=> Dihydrolipoylprotein + [Fe-S] cluster scaffold protein + 2 Hydrogen sulfide + 4 Fe2+ + 2 L-Methionine + 2 5'-Deoxyadenosine + 2 Oxidized [2Fe-2S] ferredoxin (R12424, EC 2.8.1.8). Catalysed by lipoyl synthase: lipA (D5E69_17695).
(3) Dihydrolipoylprotein => Enzyme N6-(dihydrolipoyl)lysine. Dihydrolipoylprotein + Lipoyl-carrier protein E2 <=> Glycine cleavage system H + Enzyme N6-(dihydrolipoyl)lysine (R12432, EC 2.3.1.204). Catalysed by lipoyl-[GcvH]:protein N-lipoyltransferase: D5E69_21260.

Heme biosynthesis, plants and bacteria, glutamate => heme (module M00121, partly present)
(1) L-Glutamate => L-Glutamyl-tRNA(Glu). tRNA(Glu) + L-Glutamate + ATP <=> L-Glutamyl-tRNA(Glu) + Diphosphate + AMP (R05578, EC 6.1.1.24). Catalysed by nondiscriminating glutamyl-tRNA synthetase: D5E69_00620.
(2) L-Glutamyl-tRNA(Glu) => (S)-4-Amino-5-oxopentanoate. Reaction R04109. No gene is listed for this step.
(3) (S)-4-Amino-5-oxopentanoate => 5-Aminolevulinate. 5-Aminolevulinate <=> (S)-4-Amino-5-oxopentanoate (R02272, EC 5.4.3.8). Catalysed by glutamate-1-semialdehyde 2,1-aminomutase: D5E69_07470, hemL (D5E69_15875).
(4) 5-Aminolevulinate => Porphobilinogen. 2 5-Aminolevulinate <=> Porphobilinogen + 2 H2O (R00036, EC 4.2.1.24). Catalysed by porphobilinogen synthase: hemB (D5E69_15880).
(5) Porphobilinogen => Hydroxymethylbilane. 4 Porphobilinogen + H2O <=> Hydroxymethylbilane + 4 Ammonia (R00084, EC 2.5.1.61). Catalysed by hydroxymethylbilane synthase: hemC (D5E69_15890).
(6) Hydroxymethylbilane => Uroporphyrinogen III. Hydroxymethylbilane <=> Uroporphyrinogen III + H2O (R03165, EC 4.2.1.75). Catalysed by uroporphyrinogen-III synthase: D5E69_15885.
(7) Uroporphyrinogen III => Coproporphyrinogen III. Uroporphyrinogen III <=> Coproporphyrinogen III + 4 CO2 (R03197, EC 4.1.1.37). Catalysed by uroporphyrinogen decarboxylase: hemE (D5E69_08230).
(8) Coproporphyrinogen III => Protoporphyrinogen IX. Coproporphyrinogen III + 2 S-Adenosyl-L-methionine <=> Protoporphyrinogen IX + 2 CO2 + 2 L-Methionine + 2 5'-Deoxyadenosine (R06895, EC 1.3.98.3). Catalysed by oxygen-independent coproporphyrinogen III oxidase: D5E69_08090, D5E69_15190.
(9) Protoporphyrinogen IX => Protoporphyrin. Protoporphyrinogen IX + 3 Oxygen <=> Protoporphyrin + 3 Hydrogen peroxide (R03222, EC 1.3.3.4). Catalysed by protoporphyrinogen/coproporphyrinogen III oxidase: hemY (D5E69_08240), hemG (D5E69_11165).
(10) Protoporphyrin => Heme. Reaction R00310. No gene is listed for this step.

Pimeloyl-ACP biosynthesis, BioC-BioH pathway, malonyl-ACP => pimeloyl-ACP (module M00572, partly present)
(1) Malonyl-[acyl-carrier protein] => Malonyl-[acp] methyl ester. Reaction R09543. No gene is listed for this step.
(2) Malonyl-[acp] methyl ester => 3-Ketoglutaryl-[acp] methyl ester. Malonyl-[acp] methyl ester + Malonyl-[acyl-carrier protein] <=> 3-Ketoglutaryl-[acp] methyl ester + CO2 + Acyl-carrier protein (R10115, EC 2.3.1.179). Catalysed by 3-oxoacyl-[acyl-carrier-protein] synthase II: fabF (D5E69_08600), D5E69_19585.
(3) 3-Ketoglutaryl-[acp] methyl ester => 3-Hydroxyglutaryl-[acp] methyl ester. 3-Ketoglutaryl-[acp] methyl ester + NADPH + H+ <=> 3-Hydroxyglutaryl-[acp] methyl ester + NADP+ (R10116, EC 1.1.1.100). Catalysed by 3-oxoacyl-[acyl-carrier protein] reductase: D5E69_05095, fabG (D5E69_09975), D5E69_10470, D5E69_12060, D5E69_12860, D5E69_16995, D5E69_18440.
(4) 3-Hydroxyglutaryl-[acp] methyl ester => Enoylglutaryl-[acp] methyl ester. 3-Hydroxyglutaryl-[acp] methyl ester <=> Enoylglutaryl-[acp] methyl ester + H2O (R10117, EC 4.2.1.59). Catalysed by 3-hydroxyacyl-[acyl-carrier-protein] dehydratase: D5E69_03640, fabZ (D5E69_20730).
(5) Enoylglutaryl-[acp] methyl ester => Glutaryl-[acp] methyl ester. Enoylglutaryl-[acp] methyl ester + NADPH + H+ <=> Glutaryl-[acp] methyl ester + NADP+ (R10118, EC 1.3.1.10). Catalysed by enoyl-[acyl-carrier protein] reductase I: fabI (D5E69_08745).
(6) Glutaryl-[acp] methyl ester => 3-Ketopimeloyl-[acp] methyl ester. Glutaryl-[acp] methyl ester + Malonyl-[acyl-carrier protein] <=> 3-Ketopimeloyl-[acp] methyl ester + CO2 + Acyl-carrier protein (R10119, EC 2.3.1.179). Catalysed by 3-oxoacyl-[acyl-carrier-protein] synthase II: fabF, D5E69_19585.
(7) 3-Ketopimeloyl-[acp] methyl ester => 3-Hydroxypimeloyl-[acp] methyl ester. 3-Ketopimeloyl-[acp] methyl ester + NADPH + H+ <=> 3-Hydroxypimeloyl-[acp] methyl ester + NADP+ (R10120, EC 1.1.1.100). Catalysed by 3-oxoacyl-[acyl-carrier protein] reductase: D5E69_05095, fabG, D5E69_10470, D5E69_12060, D5E69_12860, D5E69_16995, D5E69_18440.
(8) 3-Hydroxypimeloyl-[acp] methyl ester => Enoylpimeloyl-[acp] methyl ester. 3-Hydroxypimeloyl-[acp] methyl ester <=> Enoylpimeloyl-[acp] methyl ester + H2O (R10121, EC 4.2.1.59). Catalysed by 3-hydroxyacyl-[acyl-carrier-protein] dehydratase: D5E69_03640, fabZ.
(9) Enoylpimeloyl-[acp] methyl ester => Pimeloyl-[acyl-carrier protein] methyl ester. Enoylpimeloyl-[acp] methyl ester + NADPH + H+ <=> Pimeloyl-[acyl-carrier protein] methyl ester + NADP+ (R10122, EC 1.3.1.10). Catalysed by enoyl-[acyl-carrier protein] reductase I: fabI.
(10) Pimeloyl-[acyl-carrier protein] methyl ester => Pimeloyl-[acyl-carrier protein]. Reaction R09725. No gene is listed for this step.

Siroheme biosynthesis, glutamyl-tRNA => siroheme (module M00846, partly present)
(1) L-Glutamyl-tRNA(Glu) => (S)-4-Amino-5-oxopentanoate. Reaction R04109. No gene is listed for this step.
(2) (S)-4-Amino-5-oxopentanoate => 5-Aminolevulinate. Reaction R02272 (D5E69_07470, hemL), as in step 3 of module M00121.
(3) 5-Aminolevulinate => Porphobilinogen. Reaction R00036 (hemB), as in step 4 of module M00121.
(4) Porphobilinogen => Hydroxymethylbilane. Reaction R00084 (hemC), as in step 5 of module M00121.
(5) Hydroxymethylbilane => Uroporphyrinogen III. Reaction R03165 (D5E69_15885), as in step 6 of module M00121.
(6) Uroporphyrinogen III => Precorrin 2. 2 S-Adenosyl-L-methionine + Uroporphyrinogen III <=> 2 S-Adenosyl-L-homocysteine + Precorrin 2 (R03194, EC 2.1.1.107). Catalysed by uroporphyrin-III C-methyltransferase: cobA (D5E69_12020).
(7) Precorrin 2 => Sirohydrochlorin. Precorrin 2 + NAD+ <=> Sirohydrochlorin + NADH + H+ (R03947, EC 1.3.1.76). Catalysed by precorrin-2 dehydrogenase: D5E69_12010.
(8) Sirohydrochlorin => Siroheme. Siroheme + 2 H+ <=> Fe2+ + Sirohydrochlorin (R02864, EC 4.99.1.4). Catalysed by sirohydrochlorin ferrochelatase: D5E69_12015.

Heme biosynthesis, bacteria, glutamyl-tRNA => coproporphyrin III => heme (module M00926, partly present)
(1) L-Glutamyl-tRNA(Glu) => (S)-4-Amino-5-oxopentanoate. Reaction R04109. No gene is listed for this step.
(2) (S)-4-Amino-5-oxopentanoate => 5-Aminolevulinate. Reaction R02272 (D5E69_07470, hemL), as in step 3 of module M00121.
(3) 5-Aminolevulinate => Porphobilinogen. Reaction R00036 (hemB), as in step 4 of module M00121.
(4) Porphobilinogen => Hydroxymethylbilane. Reaction R00084 (hemC), as in step 5 of module M00121.
(5) Hydroxymethylbilane => Uroporphyrinogen III. Reaction R03165 (D5E69_15885), as in step 6 of module M00121.
(6) Uroporphyrinogen III => Coproporphyrinogen III. Reaction R03197 (hemE), as in step 7 of module M00121.
(7) Coproporphyrinogen III => Coproporphyrin III. Coproporphyrinogen III + 3 Oxygen <=> Coproporphyrin III + 3 Hydrogen peroxide (R04178, EC 1.3.3.15). Catalysed by protoporphyrinogen/coproporphyrinogen III oxidase: hemY, hemG.
(8) Coproporphyrin III => Fe-coproporphyrin III. Reaction R11329. No gene is listed for this step.
(9) Fe-coproporphyrin III => Heme. Fe-coproporphyrin III + 2 Hydrogen peroxide <=> Heme + 2 CO2 + 4 H2O (R11522, EC 1.3.98.5). Catalysed by hydrogen peroxide-dependent heme synthase: D5E69_21270.

Thiamine biosynthesis, prokaryotes, AIR (+ DXP/glycine) => TMP/TPP (module M00895, partly present)
(1) Sulfur-carrier protein => Adenylyl-[sulfur-carrier protein]. Sulfur-carrier protein + ATP <=> Adenylyl-[sulfur-carrier protein] + Diphosphate (R07459, EC 2.7.7.73). Catalysed by sulfur carrier protein ThiS adenylyltransferase: D5E69_12075.
(2) Adenylyl-[sulfur-carrier protein] => Thiocarboxy-[sulfur-carrier protein]. [Enzyme]-S-sulfanylcysteine + Adenylyl-[sulfur-carrier protein] + Reduced acceptor <=> AMP + Thiocarboxy-[sulfur-carrier protein] + [Enzyme]-cysteine + Acceptor (R07461, EC 2.8.1.4). Catalysed by tRNA uracil 4-sulfurtransferase: thiI (D5E69_16455).
(3) New starting compound: Glycine => Iminoglycine. Glycine + Oxygen <=> Iminoglycine + Hydrogen peroxide (R07463, EC 1.4.3.19). Catalysed by glycine oxidase: thiO (D5E69_12090).
(4) 1-Deoxy-D-xylulose 5-phosphate + Iminoglycine + Thiocarboxy-[sulfur-carrier protein] => 2-[(2R,5Z)-2-Carboxy-4-methylthiazol-5(2H)-ylidene]ethyl phosphate. 1-Deoxy-D-xylulose 5-phosphate + Iminoglycine + Thiocarboxy-[sulfur-carrier protein] <=> 2-[(2R,5Z)-2-Carboxy-4-methylthiazol-5(2H)-ylidene]ethyl phosphate + Sulfur-carrier protein + 2 H2O (R10247, EC 2.8.1.10). Catalysed by thiazole synthase: D5E69_12080.
(5) 2-[(2R,5Z)-2-Carboxy-4-methylthiazol-5(2H)-ylidene]ethyl phosphate <=> 2-(2-Carboxy-4-methylthiazol-5-yl)ethyl phosphate (R09977, EC 5.3.99.10). Catalysed by thiazole tautomerase (transcriptional regulator TenI): D5E69_12095.
(6) New starting compound: Aminoimidazole ribotide => 4-Amino-2-methyl-5-(phosphooxymethyl)pyrimidine. Reaction R03472. No gene is listed for this step.
(7) 4-Amino-2-methyl-5-(phosphooxymethyl)pyrimidine => 4-Amino-5-hydroxymethyl-2-methylpyrimidine diphosphate. ATP + 4-Amino-2-methyl-5-(phosphooxymethyl)pyrimidine <=> ADP + 4-Amino-5-hydroxymethyl-2-methylpyrimidine diphosphate (R04509, EC 2.7.4.7). Catalysed by hydroxymethylpyrimidine/phosphomethylpyrimidine kinase: thiD (D5E69_12070).
(8) 4-Amino-5-hydroxymethyl-2-methylpyrimidine diphosphate + 2-(2-Carboxy-4-methylthiazol-5-yl)ethyl phosphate => Thiamin monophosphate. 4-Amino-5-hydroxymethyl-2-methylpyrimidine diphosphate + 2-(2-Carboxy-4-methylthiazol-5-yl)ethyl phosphate <=> Thiamin monophosphate + Diphosphate + CO2 (R10712, EC 2.5.1.3). Catalysed by thiamine-phosphate pyrophosphorylase: D5E69_06605.
(9) Thiamin monophosphate => Thiamin diphosphate. Reaction R00617. No gene is listed for this step.

De novo pyrimidine biosynthesis, glutamine (+ PRPP) => UMP (module M00051, partly present)
(1) L-Glutamine => Carbamoyl phosphate. 2 ATP + L-Glutamine + HCO3- + H2O <=> 2 ADP + Orthophosphate + L-Glutamate + Carbamoyl phosphate (R00575, EC 6.3.5.5). Catalysed by carbamoyl-phosphate synthase large subunit: D5E69_02155, carB (D5E69_05140), carB (D5E69_09820); carbamoyl-phosphate synthase small subunit: D5E69_02150, D5E69_05135, carA (D5E69_09815).
(2) Carbamoyl phosphate => N-Carbamoyl-L-aspartate. Reaction R01397. No gene is listed for this step.
(3) N-Carbamoyl-L-aspartate => (S)-Dihydroorotate. (S)-Dihydroorotate + H2O <=> N-Carbamoyl-L-aspartate (R01993, EC 3.5.2.3). Catalysed by dihydroorotase: D5E69_09810.
(4) (S)-Dihydroorotate => Orotate. (S)-Dihydroorotate + NAD+ <=> Orotate + H+ + NADH (R01869, EC 1.3.1.14). Catalysed by dihydroorotate dehydrogenase electron transfer subunit: D5E69_09825; dihydroorotate dehydrogenase (NAD+) catalytic subunit: D5E69_09830.
(5) Orotate + 5-Phospho-alpha-D-ribose 1-diphosphate => Orotidine 5'-phosphate. Orotidine 5'-phosphate + Diphosphate <=> Orotate + 5-Phospho-alpha-D-ribose 1-diphosphate (R01870, EC 2.4.2.10). Catalysed by orotate phosphoribosyltransferase: D5E69_09840.
(6) Orotidine 5'-phosphate => UMP. Orotidine 5'-phosphate <=> UMP + CO2 (R00965, EC 4.1.1.23). Catalysed by orotidine-5'-phosphate decarboxylase: pyrF (D5E69_09835).

Further reactions
* 2-Methoxy-6-all-trans-polyprenyl-1,4-benzoquinol => 5-Methoxy-2-methyl-3-(all-trans-polyprenyl)benzene-1,4-diol. S-Adenosyl-L-methionine + 2-Methoxy-6-all-trans-polyprenyl-1,4-benzoquinol <=> S-Adenosyl-L-homocysteine + 5-Methoxy-2-methyl-3-(all-trans-polyprenyl)benzene-1,4-diol (R09737, EC 2.1.1.201). Catalysed by demethylmenaquinone methyltransferase / 2-methoxy-6-polyprenyl-1,4-benzoquinol methylase: D5E69_13510.
* Cob(II)yrinate a,c diamide => Adenosyl cobyrinate a,c diamide. 2 ATP + 2 Cob(II)yrinate a,c diamide + [Reduced NADPH---hemoprotein reductase] <=> 2 Triphosphate + 2 Adenosyl cobyrinate a,c diamide + [Oxidized NADPH---hemoprotein reductase] (R12184, EC 2.5.1.17). Catalysed by cob(I)alamin adenosyltransferase: D5E69_07490.
* N1-(5-Phospho-alpha-D-ribosyl)-5,6-dimethylbenzimidazole => alpha-Ribazole. N1-(5-Phospho-alpha-D-ribosyl)-5,6-dimethylbenzimidazole + H2O <=> alpha-Ribazole + Orthophosphate (R04594, EC 3.1.3.73). Catalysed by alpha-ribazole phosphatase: D5E69_05725.
* L-Formylkynurenine => L-Kynurenine. L-Formylkynurenine + H2O <=> Formate + L-Kynurenine (R01959, EC 3.5.1.9). Catalysed by arylformamidase: D5E69_14005.
* D-Fructose 6-phosphate => D-Mannose 6-phosphate. D-Mannose 6-phosphate <=> D-Fructose 6-phosphate (R00772, EC 5.3.1.8). Catalysed by mannose-6-phosphate isomerase: manA (D5E69_20125).
* D-Glucose 1-phosphate => UDP-glucose. UTP + D-Glucose 1-phosphate <=> Diphosphate + UDP-glucose (R00289, EC 2.7.7.9). Catalysed by UTP--glucose-1-phosphate uridylyltransferase: galU (D5E69_19630).
* 2-Oxo-3-hydroxy-4-phosphobutanoate <=> O-Phospho-4-hydroxy-L-threonine. O-Phospho-4-hydroxy-L-threonine + 2-Oxoglutarate <=> 2-Oxo-3-hydroxy-4-phosphobutanoate + L-Glutamate (R05085, EC 2.6.1.52). Catalysed by phosphoserine aminotransferase: serC (D5E69_18960).
* Thiamin monophosphate => Thiamine. Thiamin monophosphate + H2O <=> Thiamine + Orthophosphate (R02135, EC 3.1.3.1). Catalysed by alkaline phosphatase: D5E69_20675, D5E69_22205.
* Thiamine => Thiamin diphosphate. ATP + Thiamine <=> AMP + Thiamin diphosphate (R00619, EC 2.7.6.2). Catalysed by thiamine pyrophosphokinase: D5E69_09920.
* 3-Aminopropanal => beta-Alanine. 3-Aminopropanal + NAD+ + H2O <=> beta-Alanine + NADH + H+ (R00904, EC 1.2.1.3). Catalysed by aldehyde dehydrogenase (NAD+): D5E69_02520, D5E69_05900, D5E69_17365.
* [Lipoyl-carrier protein E2]-N6-octanoyl-L-lysine => Enzyme N6-(dihydrolipoyl)lysine. [Lipoyl-carrier protein E2]-N6-octanoyl-L-lysine + [Fe-S] cluster scaffold protein carrying a [4Fe-4S]2+ cluster + 2 S-Adenosyl-L-methionine + 2 Reduced [2Fe-2S] ferredoxin + 8 H+ <=> Enzyme N6-(dihydrolipoyl)lysine + [Fe-S] cluster scaffold protein + 2 Hydrogen sulfide + 4 Fe2+ + 2 L-Methionine + 2 5'-Deoxyadenosine + 2 Oxidized [2Fe-2S] ferredoxin (R12423, EC 2.8.1.8). Catalysed by lipoyl synthase: lipA.
* D-Ribose 5-phosphate + D-Glyceraldehyde 3-phosphate + L-Glutamine => Pyridoxal phosphate. D-Ribose 5-phosphate + D-Glyceraldehyde 3-phosphate + L-Glutamine <=> Pyridoxal phosphate + L-Glutamate + 3 H2O + Orthophosphate (R10089, EC 4.3.3.6). Catalysed by pyridoxal 5'-phosphate synthase pdxS subunit: pdxS (D5E69_00090); pyridoxal 5'-phosphate synthase pdxT subunit: pdxT (D5E69_00095).
* 4-Amino-4-deoxychorismate => 4-Aminobenzoate. 4-Amino-4-deoxychorismate <=> 4-Aminobenzoate + Pyruvate (R05553, EC 4.1.3.38). Catalysed by 4-amino-4-deoxychorismate lyase: pabC (D5E69_00470).
* Phylloquinone => Phylloquinol. Phylloquinone + NADH + H+ <=> Phylloquinol + NAD+ (R03816, EC 1.6.5.2). Catalysed by NAD(P)H dehydrogenase (quinone): wrbA (D5E69_18365).
* Heme => Heme O. Heme + H2O + trans,trans-Farnesyl diphosphate <=> Heme O + Diphosphate (R07411, EC 2.5.1.141). Catalysed by heme o synthase: D5E69_09465, D5E69_11290.
* Heme O => Heme A. Heme O + H2O + 2 Acceptor <=> Heme A + 2 Reduced acceptor (R07412, EC 1.17.99.9). Catalysed by heme a synthase: D5E69_09460.
* GTP => 7,8-Dihydroneopterin 3'-triphosphate. GTP + H2O <=> 7,8-Dihydroneopterin 3'-triphosphate + Formate (R00424, EC 3.5.4.16). Catalysed by GTP cyclohydrolase IA: folE.
* 7,8-Dihydroneopterin 3'-triphosphate => 6-Pyruvoyltetrahydropterin. 7,8-Dihydroneopterin 3'-triphosphate <=> 6-Pyruvoyltetrahydropterin + Triphosphate (R04286, EC 4.2.3.12). Catalysed by 6-pyruvoyltetrahydropterin/6-carboxytetrahydropterin synthase: queD (D5E69_09140).
* 4-Methyl-5-(2-phosphooxyethyl)thiazole + 4-Amino-5-hydroxymethyl-2-methylpyrimidine diphosphate => Thiamin monophosphate. 4-Amino-5-hydroxymethyl-2-methylpyrimidine diphosphate + 4-Methyl-5-(2-phosphooxyethyl)thiazole <=> Diphosphate + Thiamin monophosphate (R03223, EC 2.5.1.3). Catalysed by thiamine-phosphate pyrophosphorylase: D5E69_06605.
* Menaquinone => Menaquinol. Menaquinone + H+ + NADH <=> Menaquinol + NAD+ (R02964, EC 1.6.5.2). Catalysed by NAD(P)H dehydrogenase (quinone): wrbA.
* NAD+ => NADP+. ATP + NAD+ <=> ADP + NADP+ (R00104, EC 2.7.1.23). Catalysed by NAD+ kinase: D5E69_08715, D5E69_16430.
* Dihydrofolate <=> Folate. Dihydrofolate + NAD+ <=> Folate + NADH + H+ (R02235, EC 1.5.1.3). Catalysed by dihydrofolate reductase: D5E69_13055.
* Folate => Tetrahydrofolate. Tetrahydrofolate + 2 NAD+ <=> Folate + 2 NADH + 2 H+ (R00937, EC 1.5.1.3). Catalysed by dihydrofolate reductase: D5E69_13055.
* Tetrahydrofolate <=> THF-L-glutamate. ATP + Tetrahydrofolate + L-Glutamate <=> ADP + Orthophosphate + THF-L-glutamate (R00942, EC 6.3.2.17). Catalysed by dihydrofolate synthase / folylpolyglutamate synthase: D5E69_15835.
* Folate => Tetrahydrofolate. Tetrahydrofolate + 2 NADP+ <=> Folate + 2 NADPH + 2 H+ (R00940, EC 1.5.1.3). Catalysed by dihydrofolate reductase: D5E69_13055.
* Dihydrofolate <=> Folate. Dihydrofolate + NADP+ <=> Folate + NADPH + H+ (R02236, EC 1.5.1.3). Catalysed by dihydrofolate reductase: D5E69_13055.
* Thiamine => 5-(2-Hydroxyethyl)-4-methylthiazole + 4-Amino-5-hydroxymethyl-2-methylpyrimidine. Thiamine + H2O <=> 4-Amino-5-hydroxymethyl-2-methylpyrimidine + 5-(2-Hydroxyethyl)-4-methylthiazole + H+ (R02133, EC 3.5.99.2). Catalysed by thiaminase (transcriptional activator TenA): tenA (D5E69_12100).
* 4-Amino-5-hydroxymethyl-2-methylpyrimidine => 4-Amino-2-methyl-5-(phosphooxymethyl)pyrimidine. ATP + 4-Amino-5-hydroxymethyl-2-methylpyrimidine <=> ADP + 4-Amino-2-methyl-5-(phosphooxymethyl)pyrimidine (R03471, EC 2.7.1.49). Catalysed by hydroxymethylpyrimidine/phosphomethylpyrimidine kinase: thiD.
* 5-(2-Hydroxyethyl)-4-methylthiazole => 4-Methyl-5-(2-phosphooxyethyl)thiazole. ATP + 5-(2-Hydroxyethyl)-4-methylthiazole <=> ADP + 4-Methyl-5-(2-phosphooxyethyl)thiazole (R04448, EC 2.7.1.50). Catalysed by hydroxyethylthiazole kinase: thiM (D5E69_06600).
* Enzyme N6-(dihydrolipoyl)lysine <=> Enzyme N6-(lipoyl)lysine. Enzyme N6-(dihydrolipoyl)lysine + NAD+ <=> Enzyme N6-(lipoyl)lysine + NADH + H+ (R07618, EC 1.8.1.4). Catalysed by dihydrolipoyl dehydrogenase: D5E69_02605, lpdA (D5E69_09340).
* Pyridoxal <=> Pyridoxal phosphate. ATP + Pyridoxal <=> ADP + Pyridoxal phosphate (R00174, EC 2.7.1.35). Catalysed by pyridoxine kinase: pdxK (D5E69_21300).
* L-Methionine => S-Adenosyl-L-methionine. Orthophosphate + Diphosphate + S-Adenosyl-L-methionine <=> ATP + L-Methionine + H2O (R00177, EC 2.5.1.6). Catalysed by S-adenosylmethionine synthetase: D5E69_16845.
* Nicotinate => Nicotinate D-ribonucleotide. Nicotinate D-ribonucleotide + Diphosphate + ADP + Orthophosphate <=> Nicotinate + 5-Phospho-alpha-D-ribose 1-diphosphate + ATP + H2O + H+ (R01724, EC 6.3.4.21). Catalysed by nicotinate phosphoribosyltransferase: D5E69_01940.
* Cob(I)alamin => Cobamide coenzyme. ATP + Cob(I)alamin <=> Triphosphate + Cobamide coenzyme (R01492, EC 2.5.1.17). Catalysed by cob(I)alamin adenosyltransferase: D5E69_07490.
* Pyridoxine <=> Pyridoxine phosphate. ATP + Pyridoxine <=> ADP + Pyridoxine phosphate (R01909, EC 2.7.1.35). Catalysed by pyridoxine kinase: pdxK.
* 3-(4-Hydroxyphenyl)pyruvate => Homogentisate. 3-(4-Hydroxyphenyl)pyruvate + Oxygen <=> Homogentisate + CO2 (R02521, EC 1.13.11.27). Catalysed by 4-hydroxyphenylpyruvate dioxygenase: hppD (D5E69_02610).
* L-Cysteine => [Enzyme]-S-sulfanylcysteine. [Enzyme]-cysteine + L-Cysteine <=> [Enzyme]-S-sulfanylcysteine + L-Alanine (R07460, EC 2.8.1.7). Catalysed by cysteine desulfurase: D5E69_04755, D5E69_15470, D5E69_15675, D5E69_16460.
* Octanoic acid => [Lipoyl-carrier protein E2]-N6-octanoyl-L-lysine. ATP + Octanoic acid + Lipoyl-carrier protein E2 <=> [Lipoyl-carrier protein E2]-N6-octanoyl-L-lysine + AMP + Diphosphate (R12429, EC 6.3.1.20). Catalysed by lipoate---protein ligase: D5E69_08270.
* 7,8-Dihydrobiopterin => Tetrahydrobiopterin. Tetrahydrobiopterin + NADP+ <=> 7,8-Dihydrobiopterin + NADPH + H+ (R11765, EC 1.5.1.3). Catalysed by dihydrofolate reductase: D5E69_13055.
* THF-polyglutamate <=> THF-polyglutamate. ATP + THF-polyglutamate(n) + L-Glutamate <=> ADP + Orthophosphate + THF-polyglutamate(n+1) (R04241, EC 6.3.2.17). Catalysed by dihydrofolate synthase / folylpolyglutamate synthase: D5E69_15835.

Modules complete in this genome
* Riboflavin biosynthesis, plants and bacteria, GTP => riboflavin/FMN/FAD (M00125)
* Tetrahydrofolate biosynthesis, GTP => THF (M00126)
* Adenine ribonucleotide biosynthesis, IMP => ADP,ATP (M00049)
* Pyrimidine ribonucleotide biosynthesis, UMP => UDP/UTP,CDP/CTP (M00052)
* C1-unit interconversion, prokaryotes (M00140)
* NAD biosynthesis, aspartate => quinolinate => NAD (M00115)
* Menaquinone biosynthesis, chorismate (+ polyprenyl-PP) => menaquinol (M00116)
* Pantothenate biosynthesis, valine/L-aspartate => pantothenate (M00119)
* Coenzyme A biosynthesis, pantothenate => CoA (M00120)
* Lipoic acid biosynthesis, animals and bacteria, octanoyl-ACP => dihydrolipoyl-H => dihydrolipoyl-E2 (M00883)
* Pyridoxal phosphate biosynthesis, R5P + glyceraldehyde-3P + glutamine => pyridoxal-P (M00916)
